Isoflavonoid biosynthesis in an organism or community that the file does not name
Subsystem of cochliobolus_maize_leaf_community (niazchebuet/mazie_CH), a genome-scale metabolic model of an organism or community that the file does not name. It holds 24 reactions and 3 genes.
The model file names no subsystems; reactions are grouped by the subsystem or pathway that their identifiers have in BiGG, VMH, KEGG or MetaCyc, so a group may be only a fragment of its pathway.

1. vestitone NADP+ oxidoreductase
   2-Hydroxyformononetin + H+ + NADPH <-> (-)-Vestitone + NADP  (cytosol)
   Genes: GRMZM2G088088 or AC226235.2_FGP001 or GRMZM2G088088 or GRMZM2G004036 or AC226235.2_FGP001 or GRMZM2G004036

2. vestitone NADP+ oxidoreductase
   2-Hydroxyformononetin + H+ + NADPH <-> (-)-Vestitone + NADP  (d)
   Genes: GRMZM2G088088 or AC226235.2_FGP001 or GRMZM2G088088 or GRMZM2G004036 or AC226235.2_FGP001 or GRMZM2G004036

3. UDP-glucose isoflavone 7-O-beta-D-glucosyltransferase
   Formononetin + UDP-Glucose <-> Ononin + UDP  (cytosol)

4. UDP-glucose isoflavone 7-O-beta-D-glucosyltransferase
   Formononetin + UDP-Glucose <-> Ononin + UDP  (compartment p)

5. UDP-glucose isoflavone 7-O-beta-D-glucosyltransferase
   Formononetin + UDP-Glucose <-> Ononin + UDP  (q)

6. UDP-glucose isoflavone 7-O-beta-D-glucosyltransferase
   Medicarpin + UDP-Glucose -> (-)-Medicocarpin + UDP  (cytosol)

7. UDP-glucose isoflavone 7-O-beta-D-glucosyltransferase
   Medicarpin + UDP-Glucose -> (-)-Medicocarpin + UDP  (mitochondrion)

8. UDP-glucose isoflavone 7-O-beta-D-glucosyltransferase
   Medicarpin + UDP-Glucose -> (-)-Medicocarpin + UDP  (compartment p)

9. UDP-glucose isoflavone 7-O-beta-D-glucosyltransferase
   Medicarpin + UDP-Glucose -> (-)-Medicocarpin + UDP  (compartment x)

10. UDP-glucose isoflavone 7-O-beta-D-glucosyltransferase
   Medicarpin + UDP-Glucose -> (-)-Medicocarpin + UDP  (nucleus)

11. UDP-glucose isoflavone 7-O-beta-D-glucosyltransferase
   Medicarpin + UDP-Glucose -> (-)-Medicocarpin + UDP  (q)

12. (-)-sophorol NADP+ oxidoreductase
   2',7-Dihydroxy-4',5'-Methylenedioxyisoflavone + H+ + NADPH <-> (-)-Sophorol + NADP  (cytosol)
   Genes: GRMZM2G088088 or AC226235.2_FGP001 or GRMZM2G088088 or GRMZM2G004036 or AC226235.2_FGP001 or GRMZM2G004036

13. (-)-sophorol NADP+ oxidoreductase
   2',7-Dihydroxy-4',5'-Methylenedioxyisoflavone + H+ + NADPH <-> (-)-Sophorol + NADP  (d)
   Genes: GRMZM2G088088 or AC226235.2_FGP001 or GRMZM2G088088 or GRMZM2G004036 or AC226235.2_FGP001 or GRMZM2G004036

14. UDP-glucose isoflavone 7-O-beta-D-glucosyltransferase
   (-)-Maackiain + UDP-Glucose <-> Trifolirhizin + UDP  (mitochondrion)

15. malonyl-CoA pterocarpan-7-O-beta-D-glucoside 6''-O-malonyltransferase
   Malonyl-CoA + Trifolirhizin <-> (-)-Maackiain-3-O-Glucosyl-6''-O-Malonate + CoA  (mitochondrion)

16. UDP-glucose isoflavone 7-O-beta-D-glucosyltransferase
   (-)-Maackiain + UDP-Glucose <-> Trifolirhizin + UDP  (compartment p)

17. malonyl-CoA pterocarpan-7-O-beta-D-glucoside 6''-O-malonyltransferase
   Malonyl-CoA + Trifolirhizin <-> (-)-Maackiain-3-O-Glucosyl-6''-O-Malonate + CoA  (compartment p)

18. UDP-glucose isoflavone 7-O-beta-D-glucosyltransferase
   (-)-Maackiain + UDP-Glucose <-> Trifolirhizin + UDP  (compartment x)

19. malonyl-CoA pterocarpan-7-O-beta-D-glucoside 6''-O-malonyltransferase
   Malonyl-CoA + Trifolirhizin <-> (-)-Maackiain-3-O-Glucosyl-6''-O-Malonate + CoA  (compartment x)

20. UDP-glucose isoflavone 7-O-beta-D-glucosyltransferase
   (-)-Maackiain + UDP-Glucose <-> Trifolirhizin + UDP  (nucleus)

21. malonyl-CoA pterocarpan-7-O-beta-D-glucoside 6''-O-malonyltransferase
   Malonyl-CoA + Trifolirhizin <-> (-)-Maackiain-3-O-Glucosyl-6''-O-Malonate + CoA  (nucleus)

22. UDP-glucose isoflavone 7-O-beta-D-glucosyltransferase
   (-)-Maackiain + UDP-Glucose <-> Trifolirhizin + UDP  (q)

23. malonyl-CoA pterocarpan-7-O-beta-D-glucoside 6''-O-malonyltransferase
   Malonyl-CoA + Trifolirhizin <-> (-)-Maackiain-3-O-Glucosyl-6''-O-Malonate + CoA  (q)

24. malonyl-CoA pterocarpan-7-O-beta-D-glucoside 6''-O-malonyltransferase
   Trifolirhizin + Malonyl-CoA <-> (-)-Maackiain-3-O-Glucosyl-6''-O-Malonate + CoA  (cytosol)